Histidine metabolism in an organism or community that the file does not name
Subsystem of test_model (AzizBenA/iABA974_SoF1_GEM), a genome-scale metabolic model of an organism or community that the file does not name. It holds 11 reactions and 9 genes.
The model file names no subsystems; reactions are grouped by the subsystem or pathway that their identifiers have in BiGG, VMH, KEGG or MetaCyc, so a group may be only a fragment of its pathway.

- ATP + Alpha-D-Ribose 5-phosphate ⇌ AMP + H+ + 5-Phospho-alpha-D-ribose 1-diphosphate in the cytosol. Phosphoribosylpyrophosphate synthetase (EC 2.7.6.1), encoded by AAFOLC_22320. MetaNetX MNXR103215.
- ATP + 5-Phospho-alpha-D-ribose 1-diphosphate → Diphosphate + 1-(5-Phosphoribosyl)-ATP in the cytosol. ATP phosphoribosyltransferase (EC 2.4.2.17), no gene assigned. Rhea 18473, 18474; KEGG R01071; MetaNetX MNXR96132.
- H2O + 1-(5-Phosphoribosyl)-ATP → H+ + Diphosphate + 1-(5-Phosphoribosyl)-AMP in the cytosol. Phosphoribosyl-ATP pyrophosphatase (EC 3.6.1.31), encoded by AAFOLC_07475. Rhea 22828, 22829; KEGG R04035; MetaNetX MNXR103155.
- H2O + 1-(5-Phosphoribosyl)-AMP → 1-(5-Phosphoribosyl)-5-[(5-phosphoribosylamino)methylideneamino]imidazole-4-carboxamide in the cytosol. Phosphoribosyl-AMP cyclohydrolase (EC 3.5.4.19), encoded by AAFOLC_07475. Rhea 20049, 20050; KEGG R04037; MetaNetX MNXR103154.
- 1-(5-Phosphoribosyl)-5-[(5-phosphoribosylamino)methylideneamino]imidazole-4-carboxamide ⇌ 5-[(5-phospho-1-deoxyribulos-1-ylamino)methylideneamino]-1-(5-phosphoribosyl)imidazole-4-carboxamide in the cytosol. 1-(5-phosphoribosyl)-5-[(5-phosphoribosylamino)methylideneamino)imidazole-4-carboxamide isomerase (EC 5.3.1.16), encoded by AAFOLC_03660. Rhea 15469, 15470; KEGG R04640; MetaNetX MNXR103169.
- L-Glutamine + 5-[(5-phospho-1-deoxyribulos-1-ylamino)methylideneamino]-1-(5-phosphoribosyl)imidazole-4-carboxamide → 5-Amino-1-(5-Phospho-D-ribosyl)imidazole-4-carboxamide + D-erythro-1-(Imidazol-4-yl)glycerol 3-phosphate + L-Glutamate + H+ in the cytosol. Imidazole-glycerol-3-phosphate synthase (EC 2.4.2.-, 4.1.3.-), encoded by AAFOLC_03655 or AAFOLC_03665 or (AAFOLC_03655 and AAFOLC_03665). Rhea 24793, 24794; KEGG R04558; MetaNetX MNXR100811.
- D-erythro-1-(Imidazol-4-yl)glycerol 3-phosphate → H2O + 3-(Imidazol-4-yl)-2-oxopropyl phosphate in the cytosol. Imidazoleglycerol-phosphate dehydratase (EC 4.2.1.19), encoded by AAFOLC_03675. Rhea 11040, 11041; KEGG R03457; MetaNetX MNXR100813.
- L-Glutamate + 3-(Imidazol-4-yl)-2-oxopropyl phosphate → 2-Oxoglutarate + L-Histidinol phosphate in the cytosol. Histidinol-phosphate transaminase (EC 2.6.1.9), encoded by AAFOLC_05145. Rhea 23744, 23745; KEGG R03243; MetaNetX MNXR95852.
- H2O + L-Histidinol phosphate → L-Histidinol + Phosphate in the cytosol. Histidinol-phosphatase (EC 3.1.3.15), encoded by AAFOLC_03675 or AAFOLC_09490. Rhea 14465, 14466; KEGG R03013; MetaNetX MNXR100642.
- H2O + L-Histidinol + 2 NAD+ → 3 H+ + L-Histidine + 2 NADH in the cytosol. Histidinol dehydrogenase, cytosol (EC 1.1.1.23), encoded by AAFOLC_07605. Rhea 20641, 20642; KEGG R01158; MetaNetX MNXR100587.
- H2O + L-Histidinol + 2 NAD+ → 3 H+ + L-Histidine + 2 NADH in the cytosol. Histidinol dehydrogenase (EC 1.1.1.23), encoded by AAFOLC_07605. Rhea 20641, 20642; KEGG R01158; MetaNetX MNXR100587.